One subsystem of ModelinRefCondition_glyald (SystemsBioinformatics/cbmpy), a genome-scale metabolic model of an organism or community that the file does not name: 4 reactions.
The model file names no subsystems; reactions are grouped by the subsystem or pathway that their identifiers have in BiGG, VMH, KEGG or MetaCyc, so a group may be only a fragment of its pathway.

1. cob(II)yrinic acid a,c-diamide reductase
   Nicotinamide adenine dinucleotide - reduced + 2 Cob(II)yrinate a,c diamide -> H+ + Nicotinamide adenine dinucleotide + 2 Cob(I)yrinate a,c diamide  (cytosol)

2. phosphopantothenate-cysteine ligase, EC 6.3.2.5
   CTP + L-Cysteine + D-4'-Phosphopantothenate -> H+ + Phosphate + CDP + N-((R)-4-Phosphopantothenoyl)-L-cysteine  (cytosol)

3. adenosylcobinamide-phosphate synthase, EC 6.3.1.10
   ATP + Adenosyl cobyrinate hexaamide, Adenosylcobyric acid + D-1-Aminopropan-2-ol O-phosphate -> ADP + H+ + Adenosyl cobinamide phosphate + Phosphate  (cytosol)

4. adenosylcobinamide-phosphate synthase, EC 6.3.1.10
   ATP + Adenosyl cobyrinate hexaamide, Adenosylcobyric acid + 1-Aminopropan-2-ol -> ADP + H+ + Phosphate + Adenosyl cobinamide  (cytosol)

Subsystem: Vitamins and Cofactor Biosynthesis